AGORA2 Ochrobactrum anthropi ATCC 49188: Methionine and cysteine metabolism
Organism: Ochrobactrum anthropi ATCC 49188
21 reactions and 23 genes.
Reactions are grouped by the subsystem they have in other AGORA2 strains.

reaction | equation | compartment | EC | gene rule | PMID
Adenosylhomocysteinase | S-Adenosyl-L-homocysteine + H2O <=> Adenosine + L-homocysteine | cytoplasm | 3.3.1.1 | g.1468.peg.4315 | -
O-Acetyl-L-homoserine acetate-lyase | O-Acetyl-L-homoserine + Reduced thioredoxin + thiosulfate(2-) <=> Acetate + H+ + L-homocysteine + Sulfite + Oxidized thioredoxin | cytoplasm | 2.5.1.49 | 439375.7.peg.2625 or 439375.7.peg.424 | -
cysteine synthase (Thiosulfate) | O-Acetyl-L-serine + Reduced thioredoxin + thiosulfate(2-) <=> Acetate + L-cysteine + H+ + Sulfite + Oxidized thioredoxin | cytoplasm | 2.5.1.47 | 439375.7.peg.1064 | -
Cysteine Desulfhydrase | L-cysteine + H2O => Hydrogen sulfide + Ammonium + Pyruvate | cytoplasm | 4.4.1.1 | g.1468.peg.3249 or g.1468.peg.1039 | -
cysteine synthase | O-Acetyl-L-serine + Hydrogen sulfide => Acetate + L-cysteine + H+ | cytoplasm | 2.5.1.47 | 439375.7.1064_5.peg or 439375.7.2248_8.peg | -
O-Acetyl-L-homoserine succinate-lyase (adding cysteine) | O-Acetyl-L-homoserine + L-cysteine => Acetate + L-cystathionine + H+ | cytoplasm | 2.5.1.48 | 439375.7.1066.peg or 439375.7.378.peg | -
Cystathionine G-Lyase | L-cystathionine + H2O => 2-Oxobutanoate + L-cysteine + Ammonium | cytoplasm | 4.4.1.1 | g.1468.peg.3249 | -
O-succinylhomoserine lyase reversible | L-cysteine + O-Succinyl-L-homoserine <=> L-cystathionine + H+ + Succinate | cytoplasm | 4.2.99.9 | 439375.7.peg.378 | -
O-succinylhomoserine lyase (H2S), irreversible | Hydrogen sulfide + O-Succinyl-L-homoserine => H+ + L-homocysteine + Succinate | cytoplasm | 4.2.99.9 | 439375.7.peg.378 | -
Cystathionine Beta-Synthase | L-homocysteine + L-serine => L-cystathionine + H2O | cytoplasm | 4.2.1.22 | 439375.7.1064_5.peg or 439375.7.2248_8.peg | -
Methionine Synthase | 5-Methyltetrahydrofolate + L-homocysteine => H+ + L-methionine + 5,6,7,8-Tetrahydrofolate | cytoplasm | 2.1.1.13 | 439375.7.208.peg | -
Methionine Adenosyltransferase | ATP + H2O + L-methionine => S-Adenosyl-L-methionine + phosphate + Diphosphate | cytoplasm | 2.5.1.6 | g.1468.peg.4379 | -
L-methionine-S-oxide reductase, reversible | L-Methionine Sulfoxide + Reduced thioredoxin <=> H2O + L-methionine + Oxidized thioredoxin | cytoplasm | 1.8.4.13, 1.8.4.14 | g.1468.peg.17 | -
S-adenosylhomocysteine nucleosidase reversible | S-Adenosyl-L-homocysteine + H2O <=> Adenine + S-Ribosyl-L-homocysteine | cytoplasm | 3.2.2.9 | g.1468.peg.2552 and g.1468.peg.2552 | -
homoserine O-trans-acetylase | Acetyl-CoA + L-homoserine <=> O-Acetyl-L-homoserine + CoA | cytoplasm | 2.3.1.31 | 439375.7.3648.peg | -
3-Mercaptolactate:NAD+ Oxidoreductase | 3-Mercaptolactate + NAD+ <=> H+ + 3-mercaptopyruvate + NADH | cytoplasm | 1.1.1.27 | g.1468.peg.999 | -
3-Mercaptopyruvate Sulfurtransferase | hydrogen cyanide + 3-mercaptopyruvate => H+ + Pyruvate + thiocyanate | cytoplasm | 2.8.1.2 | g.1468.peg.2043 | -
RE3009C | Phosphoadenosine phosphosulfate + Reduced thioredoxin => 2 H+ + adenosine 3,5-bismonophosphate(4-) + Sulfite + Oxidized thioredoxin | cytoplasm | - | g.1468.peg.1047 and g.1468.peg.1047 | -
Serine acetyltransferase (EC 2.3.1.30) | Acetyl-CoA + L-serine => O-Acetyl-L-serine + CoA | cytoplasm | 2.3.1.30 | 439375.7.2027_1.peg | -
O-succinylhomoserine lyase (elimination) | H2O + O-Succinyl-L-homoserine => 2-Oxobutanoate + H+ + Ammonium + Succinate | cytoplasm | - | g.1468.peg.434 or g.1468.peg.3067 | -
L-Serine Ammonia-Lyase Ec:4.3.1.17 | L-serine => Ammonium + Pyruvate | cytoplasm | 4.3.1.17 | g.1468.peg.1479 and g.1468.peg.1479 | -

Genes: g.1468.peg.4315, g.1468.peg.2552, 439375.7.peg.2625, 439375.7.peg.424, g.1468.peg.3249, g.1468.peg.1039, 439375.7.1064_5.peg, 439375.7.2248_8.peg, 439375.7.peg.1064, 439375.7.3648.peg, g.1468.peg.999, g.1468.peg.2043, g.1468.peg.4379, 439375.7.1066.peg, 439375.7.378.peg, 439375.7.208.peg, g.1468.peg.17, g.1468.peg.1047, 439375.7.2027_1.peg, 439375.7.peg.378, g.1468.peg.434, g.1468.peg.3067, g.1468.peg.1479